D-Glutamine and D-glutamate metabolism in Lacticaseibacillus paracasei subsp. paracasei ATCC 25302 = DSM 5622 = JCM 8130
Subsystem of Lactobacillus paracasei subsp. paracasei DSM 5622 (Tjmoutinho/Lactobacillus), a genome-scale metabolic model of Lacticaseibacillus paracasei subsp. paracasei ATCC 25302 = DSM 5622 = JCM 8130. It holds 3 reactions and 3 genes.
The model file names no subsystems; reactions are grouped by the subsystem or pathway that their identifiers have in BiGG, VMH, KEGG or MetaCyc, so a group may be only a fragment of its pathway.

- L-Glutamate ⇌ D-Glutamate in the cytosol. glutamate racemase (EC 5.1.1.3), encoded by 1423829_._3_._peg_._2659 or 1423829_._3_._peg_._1230.
- ATP + D-Glutamate + UDP-N-acetylmuramoyl-L-alanine → ADP + Phosphate + H+ + UDP-N-acetylmuramoyl-L-alanyl-D-glutamate in the cytosol. UDP-N-acetylmuramoyl-L-alanine:D-glutamate ligase(ADP-forming) (EC 6.3.2.9), encoded by 1423829_._3_._peg_._2455.
- ATP + L-Alanine + UDP-MurNAc → ADP + Phosphate + H+ + UDP-N-acetylmuramoyl-L-alanine in the cytosol. UDP-N-acetylmuramate:L-alanine ligase (ADP-forming) (EC 6.3.2.8), no gene assigned.

Genes: 1423829_._3_._peg_._2455, 1423829_._3_._peg_._2659, 1423829_._3_._peg_._1230